Sphingolipid metabolism in Salmonella enterica subsp enterica serovar Hadar str 2012K 0272
Subsystem of AGORA2 Salmonella enterica subsp enterica serovar Hadar str 2012K 0272, a genome-scale metabolic model of Salmonella enterica subsp enterica serovar Hadar str 2012K 0272, version 2.01. It holds 6 reactions and 7 genes.

1. N-Acetyl-D-galactosaminyl-(N-acetylneuraminyl)-D-galactosyl-D-glucosylceramide Hydrolase (AGAGGCERH)
   N-Acetyl-D-galactosaminyl-1,4-beta-N-acetylneuraminyl-2,3-alpha-D- galactosyl-1,4-beta-D-glucosylceramide + H2O <-> N-acetylneuraminate + GA2  (cytosol)
   Genes: WP_000871554.1 or L092_RS0120705

2. (N-Acetylneuraminyl)-D-galactosyl-D-glucosylceramide hydrolase (DGALGCH)
   beta-D-Galactosyl-1,4-beta-D-glucosylceramide + N-acetylneuraminate <-> alpha-N-acetylneuraminosyl-(2->3)-beta-D-galactosyl-(1->4)-beta-D-glucosylceramide(1-) + H2O  (cytosol)
   Genes: L092_RS0120705 or WP_000871554.1

3. Sialidase, Cytosol (Neu2) (NEU21)
   N-acetylneuraminosyl-D-galactosyl-N-acetyl-D-galactosaminyl-(N-acetylneuraminosyl)-D-galactosyl-D-glucosylceramide dianion + H2O -> N-acetylneuraminate + ganglioside GM1  (cytosol)
   Genes: L092_RS0120705 or WP_000871554.1

4. Serine C-Palmitoyltransferase (SERPT), EC 2.3.1.50
   H+ + Palmitoyl-CoA (n-C16:0CoA) + L-serine -> (2S)-1-hydroxy-3-oxooctadecan-2-aminium + CO2 + CoA  (cytosol)
   Genes: WP_000149707.1
   KEGG R01281; MetaNetX MNXR104347

5. Sphingomyelin Phosphodiesterase (HMR_0795), EC 3.1.4.12
   H2O + sphingomyelin betaine -> choline phosphate(1-) + N-acylsphingosine + H+  (cytosol)
   Genes: L092_RS23705 or WP_000589404.1 or L092_RS0104640

6. Sphingomyelin Synthase (Homo Sapiens) (SMS)
   N-acylsphingosine + Phosphatidylcholine -> diglyceride + sphingomyelin betaine  (cytosol)
   Genes: WP_000458894.1
   MetaNetX MNXR104453